# O-Antigen nucleotide sugar biosynthesis - Rhodococcus sp. M8-33
KEGG pathway rhoq00541
Organism: Rhodococcus sp. M8-33 (Prokaryotes > Bacteria > Actinomycetota > Rhodococcus)
Derived from the reference map by orthology, which does not show that the pathway is active here.
Only part of this genome's gene assignments is listed here.
Class: Metabolism > Glycan biosynthesis and metabolism

## dTDP-L-Rha biosynthesis, Glc-1P => dTDP-L-Rha (module M00793, complete in this genome)
(1) D-Glucose 1-phosphate => dTDP-glucose. dTTP + D-Glucose 1-phosphate <=> Diphosphate + dTDP-glucose (R02328, EC 2.7.7.24). Catalysed by glucose-1-phosphate thymidylyltransferase: rfbA (QWW98_18925).
(2) dTDP-glucose => dTDP-4-oxo-6-deoxy-D-glucose. dTDP-glucose <=> dTDP-4-oxo-6-deoxy-D-glucose + H2O (R06513, EC 4.2.1.46). Catalysed by dTDP-glucose 4,6-dehydratase: rfbB (QWW98_18930).
(3) dTDP-4-oxo-6-deoxy-D-glucose <=> dTDP-4-dehydro-beta-L-rhamnose (R06514, EC 5.1.3.13). Catalysed by dTDP-4-dehydrorhamnose 3,5-epimerase: rfbC (QWW98_18920), rfbC (QWW98_25110).
(4) dTDP-4-dehydro-beta-L-rhamnose => dTDP-L-rhamnose. dTDP-L-rhamnose + NADP+ <=> dTDP-4-dehydro-beta-L-rhamnose + NADPH + H+ (R02777, EC 1.1.1.133). Catalysed by dTDP-4-dehydrorhamnose reductase: rfbD (QWW98_07025).

## Further reactions
GDP-mannose => GDP-4-dehydro-6-deoxy-D-mannose. GDP-mannose <=> GDP-4-dehydro-6-deoxy-D-mannose + H2O (R00888, EC 4.2.1.47). Catalysed by GDPmannose 4,6-dehydratase: gmd (QWW98_25000).
N-Acetyl-alpha-D-glucosamine 1-phosphate => UDP-N-acetyl-alpha-D-glucosamine. UTP + N-Acetyl-alpha-D-glucosamine 1-phosphate <=> Diphosphate + UDP-N-acetyl-alpha-D-glucosamine (R00416, EC 2.7.7.23). Catalysed by bifunctional UDP-N-acetylglucosamine pyrophosphorylase / glucosamine-1-phosphate N-acetyltransferase: glmU (QWW98_24940).

## Modules complete in this genome
dTDP-L-Rha biosynthesis, Glc-1P => dTDP-L-Rha (M00793)
